One subsystem of MGYG000308428.gff (ParkinsonLab/ChickenGIT_modeling), a genome-scale metabolic model of an organism or community that the file does not name: 11 reactions and 2 genes.

1. Adenosine:phosphate alpha-D-ribosyltransferase, EC 2.4.2.1
   Phosphate + Adenosine ⇌ Ribose 1-phosphate + Adenine  (cytosol)
   Genes: MGYG000308428_78_22804_22088
   KEGG R01561; MetaNetX MNXR103343

2. Deoxyadenosine:orthophosphate ribosyltransferase, EC 2.4.2.1
   Phosphate + Deoxyadenosine ⇌ Adenine + deoxyribose-1-phosphate  (cytosol)
   Genes: MGYG000308428_78_22804_22088
   KEGG R02557; MetaNetX MNXR103344

3. Deoxyguanosine:orthophosphate ribosyltransferase, EC 2.4.2.2, 2.4.2.4
   Phosphate + Deoxyguanosine ⇌ deoxyribose-1-phosphate + Guanine  (cytosol)
   Genes: MGYG000308428_25_2308_3618 or MGYG000308428_78_22804_22088
   KEGG R01969; MetaNetX MNXR103346

4. guanosine:phosphate alpha-D-ribosyltransferase, EC 2.4.2.1
   Phosphate + Guanosine ⇌ Ribose 1-phosphate + Guanine  (cytosol)
   Genes: MGYG000308428_78_22804_22088
   KEGG R02147; MetaNetX MNXR103345

5. inosine:phosphate alpha-D-ribosyltransferase, EC 2.4.2.1
   Phosphate + Inosine ⇌ Ribose 1-phosphate + HYXN  (cytosol)
   Genes: MGYG000308428_78_22804_22088
   KEGG R01863; MetaNetX MNXR103347

6. Deoxyinosine:orthophosphate ribosyltransferase, EC 2.4.2.2, 2.4.2.4
   Phosphate + Deoxyinosine ⇌ deoxyribose-1-phosphate + HYXN  (cytosol)
   Genes: MGYG000308428_25_2308_3618 or MGYG000308428_78_22804_22088
   KEGG R02748; MetaNetX MNXR103348

7. deoxyuridine:orthophosphate 2-deoxy-D-ribosyltransferase, EC 2.4.2.2, 2.4.2.4
   Phosphate + Deoxyuridine ⇌ Uracil + deoxyribose-1-phosphate  (cytosol)
   Genes: MGYG000308428_25_2308_3618 or MGYG000308428_78_22804_22088
   KEGG R02484; MetaNetX MNXR97818

8. purine-nucleoside:phosphate ribosyltransferase, EC 2.4.2.1
   Phosphate + Nebularine ⇌ Ribose 1-phosphate + Purine  (cytosol)
   Genes: MGYG000308428_78_22804_22088
   KEGG R08368; MetaNetX MNXR103350

9. N-Ribosylnicotinamide:orthophosphate ribosyltransferase, EC 2.4.2.1
   Phosphate + N-Ribosylnicotinamide → H+ + Ribose 1-phosphate + Nicotinamide  (cytosol)
   Genes: MGYG000308428_78_22804_22088
   KEGG R02294; MetaNetX MNXR103048

10. Nicotinate D-ribonucleoside:orthophosphate ribosyltransferase, EC 2.4.2.1
   Phosphate + Nicotinate D-ribonucleoside → H+ + Ribose 1-phosphate + Niacin  (cytosol)
   Genes: MGYG000308428_78_22804_22088
   KEGG R02295; MetaNetX MNXR102011

11. Xanthosine:orthophosphate ribosyltransferase, EC 2.4.2.1
   Phosphate + Xanthosine → Ribose 1-phosphate + XAN  (cytosol)
   Genes: MGYG000308428_78_22804_22088
   KEGG R02297; MetaNetX MNXR103349

Subsystem: adenine and adenosine salvage I